Reactions with no subsystem in Ochrobactrum anthropi (strain ATCC 49188 / DSM 6882 / NCTC 12168) (part 1 of 5)
Subsystem of Path2Models BMID000000140709, a genome-scale metabolic model of Ochrobactrum anthropi (strain ATCC 49188 / DSM 6882 / NCTC 12168). It holds 775 reactions and 584 genes.

reaction | equation | compartment | EC | gene rule | PMID
MNXR14767_i: Cystathionine L-homocysteine-lyase (deaminating) | H2O + cystathionine <-> homocysteine zwitterion + NH4(+) + pyruvate | intracellular | 4.4.1.8 | Oant_2559 | -
MNXR61178_i: ammonia monooxygenase | H2O + hydroxylamine + an oxidized electron acceptor <-> NH4(+) + AH2 + dioxygen | intracellular | 1.14.99.39 | - | -
MNXR56677_i: succinate:acceptor oxidoreductase | AH2 + fumarate(2-) <-> succinate(2-) + an oxidized electron acceptor | intracellular | 1.3.99.1 | Oant_0951 or Oant_0952 or Oant_0953 or Oant_0954 or MetaCyc_GJIT_961_MONOMER | -
MNXR62777_i | H(+) + AH2 + N-methylmyosmine <-> (S)-nicotine + an oxidized electron acceptor | intracellular | 1.3.99.- | - | -
MNXR62780_i | H2O + an oxidized electron acceptor + 4-oxo-4-(pyridin-3-yl)butanoate <-> AH2 + 4-(6-hydroxypyridin-3-yl)-4-oxobutanoate | intracellular | - | - | -
MNXR60369_i: D-amino-acid:(acceptor) oxidoreductase (deaminating) | H2O + a D-amino acid + an oxidized electron acceptor <-> H(+) + NH4(+) + AH2 + a 2-oxocarboxylate | intracellular | 1.4.99.1 | MetaCyc_GJIT_1470_MONOMER or MetaCyc_GJIT_1126_MONOMER | -
MNXR56657_i: D-Gluconate:acceptor 2-oxidoreductase | AH2 + 2-dehydro-D-gluconate <-> D-gluconate + an oxidized electron acceptor | intracellular | 1.1.99.3 | MetaCyc_GJIT_3667_MONOMER or MetaCyc_GJIT_3668_MONOMER or MetaCyc_GJIT_695_MONOMER or MetaCyc_GJIT_2746_MONOMER | -
MNXR62055_i | H2O + 3-demethylubiquinol-8 + an oxidized electron acceptor <-> 5-methoxy-2-methyl-3-octaprenylhydroquinone + AH2 + dioxygen | intracellular | 1.14.-.- | MetaCyc_GJIT_965_MONOMER | -
MNXR36762_i | H(+) + 5-methoxy-2-methyl-3-octaprenylhydroquinone + S-adenosyl-L-homocysteine <-> S-adenosyl-L-methionine + 6-methoxy-2-octaprenylhydroquinone | intracellular | 2.1.1.201 | MetaCyc_GJIT_1342_MONOMER | -
MNXR36761_i | H2O + NADP(+) + 6-methoxy-2-octaprenylhydroquinone <-> H(+) + 2-methoxy-6-(all-trans-octaprenyl)phenol + dioxygen + NADPH | intracellular | 1.14.13.- | MetaCyc_GJIT_3696_MONOMER or MetaCyc_GJIT_965_MONOMER | -
MNXR61914_i | 2 H2O + 4 ferricytochrome c <-> 4 a reduced c-type cytochrome + dioxygen | intracellular | 1.9.3.1 | MetaCyc_GJIT_4457_MONOMER or MetaCyc_GJIT_335_MONOMER or MetaCyc_GJIT_472_MONOMER or MetaCyc_GJIT_592_MONOMER or MetaCyc_GJIT_1409_MONOMER or MetaCyc_GJIT_51_MONOMER or MetaCyc_GJIT_475_MONOMER or MetaCyc_GJIT_587_MONOMER or MetaCyc_GJIT_588_MONOMER | -
MNXR63084_i | a reduced c-type cytochrome + an oxidized cytochrome c554 <-> a reduced cytochrome c554 + ferricytochrome c | intracellular | - | - | -
MNXR63083_i | 3 H(+) + a reduced c-type cytochrome + nitric oxide <-> ferricytochrome c + hydroxylamine | intracellular | 1.7.2.- | - | -
MNXR61976_i | H2O + 2 ferricytochrome c + hydroxylamine <-> 5 H(+) + nitrite + 2 a reduced c-type cytochrome | intracellular | 1.7.2.- | - | -
MNXR62051_i | H2O + nitric oxide + ferricytochrome c <-> 2 H(+) + nitrite + a reduced c-type cytochrome | intracellular | 1.7.2.1 | MetaCyc_GJIT_4452_MONOMER or MetaCyc_GJIT_1124_MONOMER | -
MNXR61920_i | 2 H(+) + 2 a reduced c-type cytochrome + pyruvate <-> 2 ferricytochrome c + (R)-lactate | intracellular | 1.1.2.4 | MetaCyc_GJIT_3063_MONOMER | -
MNXR61449_i | 2 a reduced c-type cytochrome + L-glutamine residue <-> an ubiquinol + 2 ferricytochrome c | intracellular | 1.10.2.2 | MetaCyc_GJIT_1650_MONOMER | -
MNXR63900_i | L-glutamine residue + sn-glycerol 3-phosphate(2-) <-> an ubiquinol + glycerone phosphate | intracellular | 1.1.5.3 | MetaCyc_GJIT_2962_MONOMER or MetaCyc_GJIT_272_MONOMER | -
MNXR62271_i | ethanol + L-glutamine residue <-> an ubiquinol + acetaldehyde | intracellular | 1.1.5.5 | MetaCyc_GJIT_3642_MONOMER or MetaCyc_GJIT_3665_MONOMER or MetaCyc_GJIT_3694_MONOMER or MetaCyc_GJIT_3913_MONOMER or MetaCyc_GJIT_3967_MONOMER or MetaCyc_GJIT_4160_MONOMER or MetaCyc_GJIT_275_MONOMER or MetaCyc_GJIT_1086_MONOMER or MetaCyc_GJIT_1373_MONOMER or MetaCyc_GJIT_2417_MONOMER | -
MNXR63907_i | 8 H(+) + 2 H2O + 2 L-glutamine residue <-> 8 H(+) + 2 an ubiquinol + dioxygen | intracellular | 1.10.3.10 | MetaCyc_GJIT_52_MONOMER or MetaCyc_GJIT_53_MONOMER | -
MNXR62587_i | 5 H(+) + 2 H2O + 2 L-glutamine residue <-> 5 H(+) + 2 an ubiquinol + dioxygen | intracellular | 1.10.3.10, 1.10.3.11 | MetaCyc_GJIT_3601_MONOMER | -
MNXR63906_i | 4 H(+) + 2 H2O + 2 L-glutamine residue <-> 4 H(+) + 2 an ubiquinol + dioxygen | intracellular | 1.10.3.- | MetaCyc_GJIT_3601_MONOMER | -
MNXR61470_i | a reduced electron-transfer flavoprotein + L-glutamine residue <-> an ubiquinol + an oxidized electron-transfer flavoprotein | intracellular | 1.5.5.1 | MetaCyc_GJIT_2708_MONOMER | -
MNXR21696_i | H(+) + an ubiquinol + S-adenosyl-L-homocysteine <-> S-adenosyl-L-methionine + a demethylated ubiquinol | intracellular | 2.1.1.64 | MetaCyc_GJIT_1042_MONOMER | -
MNXR19361_i | H(+) + S-adenosyl-L-homocysteine + a protein L-β-isoaspartate α-methyl ester <-> S-adenosyl-L-methionine + a [protein]-L-β-isoaspartate | intracellular | 2.1.1.77 | MetaCyc_GJIT_2285_MONOMER or MetaCyc_GJIT_4358_MONOMER or MetaCyc_GJIT_2383_MONOMER | -
MNXR63937_i | S-adenosyl-L-homocysteine + a protein containing methylthiolated aspartate <-> S-adenosyl-L-methionine + protein polypeptide chain | intracellular | - | MetaCyc_GJIT_3688_MONOMER | -
MNXR59540_i: L-Leucyl-tRNA:protein leucyltransferase | Leu-tRNA(Leu) + protein polypeptide chain <-> L-leucyl-protein + polynucleotide | intracellular | 2.3.2.6 | MetaCyc_GJIT_2317_MONOMER | -
MNXR63853_i | polynucleotide <-> tRNA containing 5,6-dihydrouridine | intracellular | - | MetaCyc_GJIT_2407_MONOMER | -
MNXR63935_i | Dimethylallyl diphosphate + polynucleotide <-> diphosphate(3-) + a tRNA containing N6-dimethylallyladenosine | intracellular | 2.5.1.75 | MetaCyc_GJIT_1831_MONOMER | -
MNXR63877_i | ATP + octanoate + lipoylprotein <-> diphosphate(3-) + AMP + a [lipoyl-carrier protein] N6-octanoyl-L-lysine | intracellular | - | - | -
MNXR63990_i | 2 5'-deoxyadenosine + 2 L-methionine zwitterion + a [lipoyl-carrier protein] N6-lipoyl-L-lysine <-> 2 S-adenosyl-L-methionine + a [lipoyl-carrier protein] N6-octanoyl-L-lysine + 2 hydrogen sulfide | intracellular | 2.8.1.8 | MetaCyc_GJIT_2101_MONOMER | -
MNXR63989_i | an octanoyl-[acp] + lipoylprotein <-> a [lipoyl-carrier protein] N6-octanoyl-L-lysine + holo-[acyl-carrier protein] | intracellular | 2.3.1.181 | MetaCyc_GJIT_3717_MONOMER | -
MNXR37887_i | H2O + a palmitoyl-[acp] <-> H(+) + palmitate + holo-[acyl-carrier protein] | intracellular | 3.1.2.14 | - | -
MNXR37888_i | H2O + a palmitoleoyl-[acp] <-> H(+) + holo-[acyl-carrier protein] + palmitoleate | intracellular | 3.1.2.14 | - | -
MNXR63775_i | H2O + a stearoyl-[acp] <-> H(+) + stearate + holo-[acyl-carrier protein] | intracellular | 3.1.2.14 | - | -
MNXR37202_i | (KDO)2-(palmitoleoyl-myristoyl)-lipid A + holo-[acyl-carrier protein] <-> a myristoyl-[acp] + (KDO)2-(palmitoleoyl)-lipid IVA | intracellular | 2.3.1.- | - | -
MNXR23953_i | H(+) + NADH(2-) + a trans tetradec-2-enoyl-[acp] <-> a myristoyl-[acp] + NAD(+) | intracellular | 1.3.1.9 | - | -
MNXR37201_i | holo-[acyl-carrier protein] + Kdo2-lipid A(6-) <-> (KDO)2-(lauroyl)-lipid IVA + a myristoyl-[acp] | intracellular | 2.3.1.- | - | -
MNXR63797_i | H(+) + a myristoyl-[acp] + malonyl-CoA <-> CoA + CO(2) + a 3-oxo-palmitoyl-[acp] | intracellular | 2.3.1.41 | MetaCyc_GJIT_2870_MONOMER or MetaCyc_GJIT_2566_MONOMER | -
MNXR37885_i | CO(2) + a 3-oxo-palmitoyl-[acp] + holo-[acyl-carrier protein] <-> a myristoyl-[acp] + a malonyl-[acp] | intracellular | 2.3.1.41 | MetaCyc_GJIT_2870_MONOMER or MetaCyc_GJIT_2566_MONOMER | -
MNXR36778_i | a 3-oxo-cis-vaccenoyl-[acp] + CO(2) + holo-[acyl-carrier protein] <-> a palmitoleoyl-[acp] + a malonyl-[acp] | intracellular | 2.3.1.179 | - | -
MNXR20971_i | H(+) + a trans-Δ3-cis-Δ9-hexadecenoyl-[acp] + NADPH <-> NADP(+) + a palmitoleoyl-[acp] | intracellular | 1.3.1.10 | - | -
MNXR37224_i | (KDO)2-(palmitoleoyl)-lipid IVA + holo-[acyl-carrier protein] <-> a palmitoleoyl-[acp] + (KDO)2-lipid IVA | intracellular | 2.3.1.- | - | -
MNXR14636_i: primary_alcohol:NADP+ oxidoreductase | H(+) + aldehyde + NADPH <-> NADP(+) + a primary alcohol | intracellular | 1.1.1.2, 1.1.1.71 | MetaCyc_GJIT_3642_MONOMER or MetaCyc_GJIT_3665_MONOMER or MetaCyc_GJIT_3694_MONOMER or MetaCyc_GJIT_3913_MONOMER or MetaCyc_GJIT_3967_MONOMER or MetaCyc_GJIT_4160_MONOMER or MetaCyc_GJIT_275_MONOMER or MetaCyc_GJIT_1086_MONOMER or MetaCyc_GJIT_1373_MONOMER or MetaCyc_GJIT_2417_MONOMER | -
MNXR37389_i: alcohol:azurin oxidoreductase | a primary alcohol + an oxidized azurin <-> aldehyde + a reduced azurin | intracellular | 1.1.9.1 | MetaCyc_GJIT_3642_MONOMER or MetaCyc_GJIT_3665_MONOMER or MetaCyc_GJIT_3694_MONOMER or MetaCyc_GJIT_3913_MONOMER or MetaCyc_GJIT_3967_MONOMER or MetaCyc_GJIT_4160_MONOMER or MetaCyc_GJIT_275_MONOMER or MetaCyc_GJIT_1086_MONOMER or MetaCyc_GJIT_1373_MONOMER or MetaCyc_GJIT_2417_MONOMER | -
MNXR37386_i | 2 an oxidized cytochrome cL + a primary alcohol <-> 2 a reduced cytochrome cL + aldehyde | intracellular | 1.1.2.7 | MetaCyc_GJIT_3642_MONOMER or MetaCyc_GJIT_3665_MONOMER or MetaCyc_GJIT_3694_MONOMER or MetaCyc_GJIT_3913_MONOMER or MetaCyc_GJIT_3967_MONOMER or MetaCyc_GJIT_4160_MONOMER or MetaCyc_GJIT_275_MONOMER or MetaCyc_GJIT_1086_MONOMER or MetaCyc_GJIT_1373_MONOMER or MetaCyc_GJIT_2417_MONOMER | -
MNXR37387_i | a primary alcohol + 2 an oxidized cytochrome c550 <-> aldehyde + 2 a reduced cytochrome c550 | intracellular | 1.1.2.8 | MetaCyc_GJIT_3642_MONOMER or MetaCyc_GJIT_3665_MONOMER or MetaCyc_GJIT_3694_MONOMER or MetaCyc_GJIT_3913_MONOMER or MetaCyc_GJIT_3967_MONOMER or MetaCyc_GJIT_4160_MONOMER or MetaCyc_GJIT_275_MONOMER or MetaCyc_GJIT_1086_MONOMER or MetaCyc_GJIT_1373_MONOMER or MetaCyc_GJIT_2417_MONOMER | -
MNXR7114_i: aldehyde:NADP+ oxidoreductase | H2O + aldehyde + NADP(+) <-> 2 H(+) + NADPH + fatty acid anion | intracellular | 1.2.1.4, 1.2.1.5 | MetaCyc_GJIT_4869_MONOMER or MetaCyc_GJIT_2887_MONOMER or MetaCyc_GJIT_3531_MONOMER or MetaCyc_GJIT_3846_MONOMER or MetaCyc_GJIT_3946_MONOMER or MetaCyc_GJIT_4463_MONOMER or MetaCyc_GJIT_274_MONOMER or MetaCyc_GJIT_280_MONOMER or MetaCyc_GJIT_881_MONOMER or MetaCyc_GJIT_1310_MONOMER or MetaCyc_GJIT_1350_MONOMER or MetaCyc_GJIT_1485_MONOMER | -
MNXR59385_i: 1,2-Diacyl-sn-glycerol acylhydrolase | H2O + 1,2-diacyl-sn-glycerol <-> H(+) + 2-acylglycerol + fatty acid anion | intracellular | 3.1.1.-, 3.1.1.3 | - | -
MNXR63184_i | 2-acylglycerol <-> a monoacylglycerol | intracellular | - | - | -
MNXR35946_i: Monocarboxylic acid amide amidohydrolase | H2O + monocarboxylic acid amide <-> H(+) + NH4(+) + fatty acid anion | intracellular | 3.5.1.4 | MetaCyc_GJIT_2848_MONOMER or MetaCyc_GJIT_4318_MONOMER or MetaCyc_GJIT_1317_MONOMER or MetaCyc_GJIT_2736_MONOMER or MetaCyc_GJIT_3369_MONOMER | -
MNXR59497_i: Alkanal,reduced-FMN:oxygen oxidoreductase (1-hydroxylating, luminescing) | 2 H(+) + H2O + hnu + flavin mononucleotide + fatty acid anion <-> FMNH2 + aldehyde + dioxygen | intracellular | 1.14.14.3 | MetaCyc_GJIT_4431_MONOMER or MetaCyc_GJIT_4433_MONOMER or MetaCyc_GJIT_875_MONOMER or MetaCyc_GJIT_2211_MONOMER | -
MNXR23444_i | H(+) + NADH(2-) + FMNH2 + dioxygen <-> 5,6-dimethylbenzimidazole + D-erythrose 4-phosphate(2-) + unknown + NAD(+) | intracellular | 1.14.99.40 | MetaCyc_GJIT_1353_MONOMER | -
MNXR15207_i: 2-Propyn-1-al:NAD+ oxidoreductase | H2O + prop-2-ynal + NAD(+) <-> 2 H(+) + NADH(2-) + propynoate | intracellular | 1.2.1.3 | Oant_0271 or Oant_0277 or Oant_1286 or Oant_1459 or Oant_2836 or Oant_3782 | -
MNXR4132_i: pyruvate:NAD+ 2-oxidoreductase (CoA-acetylating) | CoA + pyruvate + NAD(+) <-> NADH(2-) + CO(2) + acetyl-CoA(4-) | intracellular | 1.2.1.-, 1.2.1.51, 1.2.4.1, 1.8.1.4, 2.3.1.12 | Oant_0661 or Oant_0938 or Oant_2059 or Oant_2060 or Oant_2061 or Oant_2063 or Oant_3554 or Oant_4115 or Oant_4116 or Oant_4117 or MetaCyc_GJIT_2096_MONOMER | -
MNXR48676_i: Acetyl-CoA:carbon-dioxide ligase (ADP-forming) | acetyl-CoA(4-) + Carboxybiotin-carboxyl-carrier protein <-> malonyl-CoA(5-) + Holo-[carboxylase] | intracellular | 6.4.1.2 | Oant_0813 or Oant_0906 or Oant_2273 or Oant_2274 | -
MNXR48675_i: biotin-carboxyl-carrier-protein:carbon-dioxide ligase (ADP-forming) | ATP + bicarbonate + Holo-[carboxylase] <-> Carboxybiotin-carboxyl-carrier protein + ADP + phosphate | intracellular | 6.3.4.14 | Oant_2274 or Oant_0813 or Oant_0906 or Oant_2273 | -
MNXR22522_i | 2 H2O + acetyl-CoA(4-) <-> 5 H(+) + CoA + glyoxylate | intracellular | - | - | -
MNXR23967_i | H2O + ammoniodiacetate <-> 2 H(+) + glycine + glyoxylate | intracellular | - | - | -
MNXR61228_i: nitrilotriacetate,FMNH2:oxygen oxidoreductase (glyoxylate-forming) | H2O + ammoniodiacetate + flavin mononucleotide + glyoxylate <-> FMNH2 + dioxygen + nitrilotriacetate | intracellular | 1.14.14.10 | MetaCyc_GJIT_4427_MONOMER | -
MNXR62101_i | 3 H(+) + flavin mononucleotide + 2 cob(I)yrinate a,c-diamide <-> FMNH2 + 2 cob(II)yrinic acid a,c diamide(4-) | intracellular | 1.16.8.1 | MetaCyc_GJIT_1353_MONOMER | -
MNXR63614_i | 2 H2O + 2 ATP + 2 L-glutamine zwitterion + cobyrinate <-> 3 H(+) + 2 ADP + 2 L-glutamate + 2 phosphate + cob(II)yrinic acid a,c diamide(4-) | intracellular | 6.3.5.11 | MetaCyc_GJIT_4842_MONOMER or MetaCyc_GJIT_4883_MONOMER or MetaCyc_GJIT_4806_MONOMER or MetaCyc_GJIT_4607_MONOMER or MetaCyc_GJIT_3244_MONOMER or MetaCyc_GJIT_4530_MONOMER or MetaCyc_GJIT_868_MONOMER or MetaCyc_GJIT_1920_MONOMER | -
MNXR33709_i: L-Lysine:2-oxoglutarate 6-aminotransferase | 2-oxoglutarate + L-lysinium(1+) <-> allysine zwitterion + L-glutamate | intracellular | 2.6.1.36 | MetaCyc_GJIT_400_MONOMER | -
MNXR63924_i | 2 H(+) + diphosphate(3-) + AMP + glutamyl-queuosine at position 34 of a tRNAAsp <-> ATP + L-glutamate + queuosine at position 34 of a tRNAAsp | intracellular | 2.4.1.- | MetaCyc_GJIT_1287_MONOMER | -
MNXR63001_i | L-glutamate + N-acetylglutaminylglutamine amide <-> L-glutamine zwitterion + N-acetylglutaminylglutamine | intracellular | - | MetaCyc_GJIT_3057_MONOMER or MetaCyc_GJIT_1282_MONOMER | -
MNXR63000_i | H(+) + CoA + H2O + N-acetylglutaminylglutamine <-> acetyl-CoA(4-) + 2 L-glutamine zwitterion | intracellular | - | MetaCyc_GJIT_3015_MONOMER | -
MNXR61851_i | CoA + acetoacetyl-CoA <-> 2 acetyl-CoA(4-) | intracellular | 2.3.1.9 | MetaCyc_GJIT_3160_MONOMER or MetaCyc_GJIT_3782_MONOMER or MetaCyc_GJIT_4085_MONOMER or MetaCyc_GJIT_1146_MONOMER | -
MNXR62028_i | CoA + 2-methylacetoacetyl-CoA(4-) <-> acetyl-CoA(4-) + propanoyl-CoA | intracellular | 2.3.1.9 | MetaCyc_GJIT_3160_MONOMER or MetaCyc_GJIT_3782_MONOMER or MetaCyc_GJIT_4085_MONOMER or MetaCyc_GJIT_1146_MONOMER | -
MNXR62076_i | an oxidized electron-transfer flavoprotein + propanoyl-CoA <-> a reduced electron-transfer flavoprotein + acryloyl-CoA(4-) | intracellular | 1.3.8.- | - | -
MNXR24757_i | H2O + an oxidized electron-transfer flavoprotein + sarcosine <-> a reduced electron-transfer flavoprotein + glycine + formaldehyde | intracellular | 1.5.8.3 | - | -
MNXR63112_i | an oxidized electron-transfer flavoprotein + decanoyl-CoA <-> a reduced electron-transfer flavoprotein + trans-dec-2-enoyl-CoA | intracellular | 1.3.8.7 | MetaCyc_GJIT_1502_MONOMER | -
MNXR62459_i | an oxidized electron-transfer flavoprotein + a medium-chain 2,3,4-saturated fatty acyl CoA <-> a reduced electron-transfer flavoprotein + a medium-chain trans-2,3-dehydroacyl-CoA | intracellular | 1.3.8.7 | MetaCyc_GJIT_4071_MONOMER or MetaCyc_GJIT_1502_MONOMER | -
MNXR61857_i | an oxidized electron-transfer flavoprotein + a 2,3,4-saturated fatty acyl CoA <-> a reduced electron-transfer flavoprotein + a trans-2-enoyl-CoA | intracellular | 1.3.8.- | MetaCyc_GJIT_4071_MONOMER or MetaCyc_GJIT_1502_MONOMER | -
MNXR20180_i | crotonoyl-CoA(4-) + a reduced electron-transfer flavoprotein <-> an oxidized electron-transfer flavoprotein + butanoyl-CoA | intracellular | 1.3.8.1 | - | -
MNXR36760_i | an oxidized electron-transfer flavoprotein + 2-methylbutanoyl-CoA <-> a reduced electron-transfer flavoprotein + 2-methylbut-2-enoyl-CoA | intracellular | 1.3.8.5 | - | -
MNXR64201_i | H2O + 2-methylbut-2-enoyl-CoA <-> 2-methyl-3-hydroxybutyryl-CoA | intracellular | 4.2.1.17 | MetaCyc_GJIT_4081_MONOMER or MetaCyc_GJIT_43_MONOMER or MetaCyc_GJIT_533_MONOMER or MetaCyc_GJIT_722_MONOMER or MetaCyc_GJIT_880_MONOMER | -
MNXR61443_i | H(+) + NADH(2-) + 2-methylacetoacetyl-CoA(4-) <-> 2-methyl-3-hydroxybutyryl-CoA + NAD(+) | intracellular | 1.1.1.178 | MetaCyc_GJIT_3161_MONOMER | -
MNXR595_i: 2-Oxoglutarate dehydrogenase complex | CoA + 2-oxoglutarate + NAD(+) <-> NADH(2-) + CO(2) + succinyl-CoA(5-) | intracellular | 1.2.1.52, 1.2.4.2, 1.8.1.4, 2.3.1.61 | Oant_0933 or Oant_0934 or Oant_0938 or Oant_2063 or Oant_3554 | -
MNXR48459_i: 3-methyl-2-oxobutanoate:[dihydrolipoyllysine-residue (2-methylpropanoyl)transferase] lipoyllysine 2-oxidoreductase (decarboxylating, acceptor-2-methylpropanoylating) | H(+) + 3-methyl-2-oxobutanoate + Enzyme N6-(lipoyl)lysine <-> CO(2) + [Dihydrolipoyllysine-residue (2-methylpropanoyl)transferase] S-(2-methylpropanoyl)dihydrolipoyllysine | intracellular | 1.2.4.4 | Oant_3551 or Oant_3552 | -
MNXR48658_i: (S)-3-Methyl-2-oxopentanoate:[dihydrolipoyllysine-residue (2-methylpropanoyl)transferase] lipoyllysine 2-oxidoreductase (decarboxylating, acceptor-2-methylpropanoylating) | H(+) + (S)-3-methyl-2-oxovalerate + Enzyme N6-(lipoyl)lysine <-> CO(2) + [Dihydrolipoyllysine-residue (2-methylpropanoyl)transferase] S-(2-methylbutanoyl)dihydrolipoyllysine | intracellular | 1.2.4.4 | Oant_3551 or Oant_3552 | -
MNXR48460_i: 4-methyl-2-oxopentanoate:[dihydrolipoyllysine-residue (2-methylpropanoyl)transferase] lipoyllysine 2-oxidoreductase (decarboxylating, acceptor-2-methylpropanoylating) | H(+) + 4-methyl-2-oxopentanoate + Enzyme N6-(lipoyl)lysine <-> CO(2) + [Dihydrolipoyllysine-residue (2-methylpropanoyl)transferase] S-(3-methylbutanoyl)dihydrolipoyllysine | intracellular | 1.2.4.4 | Oant_3551 or Oant_3552 | -
MNXR48458_i: 2-oxoglutarate:[dihydrolipoyllysine-residue succinyltransferase]-lipoyllysine 2-oxidoreductase (decarboxylating, acceptor-succinylating) | 2 H(+) + 2-oxoglutarate + Enzyme N6-(lipoyl)lysine <-> CO(2) + [Dihydrolipoyllysine-residue succinyltransferase] S-succinyldihydrolipoyllysine | intracellular | 1.2.4.2 | Oant_0933 or Oant_0934 or Oant_0938 or Oant_2063 or Oant_3554 | -
MNXR55423_i: R09094 | H(+) + formate <-> CO(2) + H2 | intracellular | - | Oant_2862 or Oant_2863 or Oant_2865 | -
MNXR5662_i: RXN-13158.c | NAD(+) + (2R,3S)-3-isopropylmalate(2-) <-> NADH(2-) + CO(2) + 4-methyl-2-oxopentanoate | intracellular | 1.1.1.85 | Oant_3287 or MetaCyc_GJIT_3347_MONOMER | -
MNXR61998_i | H(+) + 4-methyl-2-oxopentanoate + an [apo BCAA dehydrogenase E2 protein] N6-lipoyl-L-lysine <-> a [apo BCAA dehydrogenase E2 protein] N6-S-[3-methylbutanoyl]dihydrolipoyl-L-lysine + CO(2) | intracellular | 1.2.4.4 | MetaCyc_GJIT_3611_MONOMER | -
MNXR8401_i: 3-(indol-3-yl)pyruvate:ferredoxin oxidoreductase (decarboxylating,CoA-indole-acetylating) | CO(2) + reduced ferredoxin + indol-3-ylacetyl-CoA(4-) <-> CoA + oxidized ferredoxin + 3-(indol-3-yl)pyruvate | intracellular | 1.2.7.8 | MetaCyc_GJIT_4078_MONOMER | -
MNXR61343_i: L-glutamate:ferredoxin oxidoreductase (deaminating) | 3 H(+) + NH4(+) + 2 reduced ferredoxin + 2-oxoglutarate <-> 2 oxidized ferredoxin + H2O + L-glutamate | intracellular | 1.4.7.1 | MetaCyc_GJIT_4348_MONOMER or MetaCyc_GJIT_4349_MONOMER | -
MNXR57132_i | H(+) + CO(2) + reduced ferredoxin <-> oxidized ferredoxin + H2O + carbon monoxide | intracellular | 1.2.7.4 | MetaCyc_GJIT_374_MONOMER | -
MNXR57577_i | 3 H(+) + 5'-deoxyadenosine + formate + L-methionine zwitterion + 4-amino-2-methyl-5-phosphonatomethylpyrimidine(2-) + carbon monoxide <-> S-adenosyl-L-methionine + 5-amino-1-(5-phosphonato-D-ribosyl)imidazol-3-ium | intracellular | 4.1.99.17 | - | -
MNXR57541_i | H(+) + S-adenosyl-L-homocysteine + N1-methylguanine9 in tRNA <-> guanine9 in tRNA + S-adenosyl-L-methionine | intracellular | 2.1.1.221 | MetaCyc_GJIT_952_MONOMER | -
MNXR57540_i | H(+) + S-adenosyl-L-homocysteine + N1-methylguanine37 in tRNA <-> guanine37 in tRNA + S-adenosyl-L-methionine | intracellular | 2.1.1.228 | MetaCyc_GJIT_952_MONOMER | -
MNXR6043_i | S-adenosyl-L-homocysteine + precorrin-2(7-) <-> S-adenosyl-L-methionine + precorrin-1(8-) | intracellular | 2.1.1.107 | MetaCyc_GJIT_188_MONOMER or MetaCyc_GJIT_912_MONOMER | -
MNXR5475_i: S-adenosyl-L-methionine:uroporphyrinogen-III C-methyltransferase | H(+) + S-adenosyl-L-homocysteine + precorrin-1(8-) <-> S-adenosyl-L-methionine + uroporphyrinogen III(8-) | intracellular | 2.1.1.107 | MetaCyc_GJIT_190_MONOMER | -
MNXR5286_i | H(+) + 2 S-adenosyl-L-homocysteine + precorrin-2(7-) <-> 2 S-adenosyl-L-methionine + uroporphyrinogen III(8-) | intracellular | 2.1.1.107 | MetaCyc_GJIT_912_MONOMER | -
MNXR49698_i | S-adenosyl-L-homocysteine + a methylated methyl acceptor <-> S-adenosyl-L-methionine + a demethylated methyl acceptor | intracellular | 2.1.1.- | - | -
MNXR61903_i | S-adenosyl-L-methionine + peptidyl-glutamate <-> a protein-L-glutamate--O5-methyl-ester + S-adenosyl-L-homocysteine | intracellular | 2.1.1.80 | MetaCyc_GJIT_4767_MONOMER | -
MNXR62022_i | methanol + peptidyl-glutamate <-> a protein-L-glutamate--O5-methyl-ester + H2O | intracellular | 3.1.1.61 | MetaCyc_GJIT_4766_MONOMER | -
MNXR35271_i | H(+) + S-adenosyl-L-homocysteine + ubiquinol-9 <-> S-adenosyl-L-methionine + 3-demethylubiquinol-9 | intracellular | 2.1.1.64 | MetaCyc_GJIT_1042_MONOMER | -
MNXR23718_i | H(+) + ubiquinol-7 + S-adenosyl-L-homocysteine <-> S-adenosyl-L-methionine + 3-demethylubiquinol-7 | intracellular | 2.1.1.64 | MetaCyc_GJIT_1042_MONOMER | -
MNXR1632_i | H(+) + S-adenosyl-L-homocysteine + ubiquinol-8 <-> S-adenosyl-L-methionine + 3-demethylubiquinol-8 | intracellular | 2.1.1.64 | MetaCyc_GJIT_1593_MONOMER or MetaCyc_GJIT_2594_MONOMER | -
MNXR13760_i | H(+) + S-adenosyl-L-homocysteine + ubiquinol-6 <-> S-adenosyl-L-methionine + 3-demethylubiquinol-6 | intracellular | 2.1.1.64 | MetaCyc_GJIT_1042_MONOMER | -
MNXR19362_i: S-Adenosyl-L-methionine:unsaturated-phospholipid methyltransferase (cyclizing) | H(+) + S-adenosyl-L-homocysteine + a phospholipid cyclopropane fatty acid <-> a phospholipid olefinic fatty acid + S-adenosyl-L-methionine | intracellular | 2.1.1.79 | MetaCyc_GJIT_571_MONOMER or MetaCyc_GJIT_3133_MONOMER | -
MNXR23725_i | H(+) + S-adenosyl-L-homocysteine + ubiquinol-10 <-> S-adenosyl-L-methionine + 3-demethylubiquinol-10 | intracellular | 2.1.1.64 | - | -
MNXR24120_i | 2 H(+) + an epoxyqueuosine34 in tRNA + adenine + L-methionine zwitterion <-> a 7-aminomethyl-7-deazaguanosine34 in tRNA + S-adenosyl-L-methionine | intracellular | 2.4.99.17 | MetaCyc_GJIT_2216_MONOMER | -
MNXR63854_i | 7-ammoniomethyl-7-deazaguanine + a guanine34 in tRNA <-> a 7-aminomethyl-7-deazaguanosine34 in tRNA + guanine | intracellular | 2.4.2.29 | MetaCyc_GJIT_2215_MONOMER | -
MNXR62085_i | H(+) + queuine + a guanine34 in tRNA <-> guanine + queuosine at position 34 of a tRNA | intracellular | 2.4.2.29 | MetaCyc_GJIT_2215_MONOMER | -
MNXR49556_i | an epoxyqueuosine34 in tRNA <-> queuosine at position 34 of a tRNA | intracellular | - | MetaCyc_GJIT_1363_MONOMER | -
MNXR24172_i | H2O + guanosine <-> aldehydo-D-ribose + guanine | intracellular | 3.2.2.1 | - | -
MNXR5507_i | H2O + cytidine <-> aldehydo-D-ribose + cytosine | intracellular | 3.2.2.- | - | -
MNXR62118_i | H(+) + ADP + D-ribose 5-phosphate <-> aldehydo-D-ribose + ATP | intracellular | 2.7.1.15 | MetaCyc_GJIT_2889_MONOMER or MetaCyc_GJIT_4521_MONOMER | -
MNXR22786_i | H(+) + ribose-1-arsenate + dihydrolipoate <-> lipoate + aldehydo-D-ribose + arsenite(1-) | intracellular | - | MetaCyc_GJIT_3258_MONOMER or MetaCyc_GJIT_2237_MONOMER | -
MNXR6175_i | H2O + uridine <-> uracil + aldehydo-D-ribose | intracellular | 3.2.2.3 | - | -
MNXR24255_i | beta-D-ribose <-> aldehydo-D-ribose | intracellular | - | - | -
MNXR20082_i | H2O + adenosine <-> adenine + aldehydo-D-ribose | intracellular | 3.2.2.7 | MetaCyc_GJIT_4520_MONOMER | -
MNXR24028_i | H2O + arsenite(1-) + an oxidized glutaredoxin <-> a reduced glutaredoxin + arsenate(2-) | intracellular | 1.20.4.1 | MetaCyc_GJIT_3258_MONOMER or MetaCyc_GJIT_2237_MONOMER | -
MNXR20655_i | 2 glutathione + an oxidized glutaredoxin <-> glutathione disulfide(2-) + a reduced glutaredoxin | intracellular | 1.8.4.- | - | -
MNXR62674_i | 3 H(+) + selenous acid + AMP + glutathione disulfide(2-) <-> 2 H(+) + adenosine 5'-phosphoselenate + 2 glutathione | intracellular | 1.8.4.9 | - | -
MNXR62701_i | H(+) + NADPH + selenodiglutathione(2-) <-> H(+) + NADP(+) + glutathione + glutathioselenol(1-) | intracellular | - | - | -
MNXR62703_i | H(+) + NADPH + glutathioselenol(1-) <-> NADP(+) + glutathione + hydrogen selenide | intracellular | - | - | -
MNXR63158_i | glutathione + 4-hydroxynon-2-enal <-> 4-hydroxy-2-nonenal-glutathione conjugate | intracellular | 2.5.1.18 | MetaCyc_GJIT_1631_MONOMER | -
MNXR20437_i | glutathione + RX <-> HX + a glutathione-toxin conjugate | intracellular | 2.5.1.18 | MetaCyc_GJIT_1631_MONOMER | -
MNXR61974_i | H(+) + 2,4-dinitrophenyl-S-glutathione + Cl(-) <-> 1-chloro-2,4-dinitrobenzene + glutathione | intracellular | 2.5.1.18 | MetaCyc_GJIT_1631_MONOMER | -
MNXR23659_i | hypoglycin A + glutathione <-> hypoglycin B + L-cysteinylglycine | intracellular | 2.3.2.2 | MetaCyc_GJIT_4480_MONOMER | -
MNXR59599_i: S-(2-Hydroxyacyl)glutathione hydrolase | H2O + S-(2-hydroxyacyl)glutathione <-> glutathione + 2-hydroxy carboxylate | intracellular | 3.1.2.6 | MetaCyc_GJIT_931_MONOMER | -
MNXR8605_i: S-(hydroxymethyl)glutathione:NADP+ oxidoreductase | H(+) + NADPH + S-formylglutathionate(1-) <-> S-(hydroxymethyl)glutathione(1-) + NADP(+) | intracellular | 1.1.1.284 | MetaCyc_GJIT_146_MONOMER | -
RXN-13774 | 5-dehydro-L-gluconate: C6H9O7 + NADPH + H(+) <-> D-idonate: C6H11O7 + NADP(+) | intracellular | - | - | -
MNXR20965_i | H(+) + a 3-oxo-cis-Δ7-tetradecenoyl-[acp] + NADPH <-> a 3R-hydroxy cis Δ7-tetradecenoyl-[acp] + NADP(+) | intracellular | 1.1.1.100 | - | -
MNXR20966_i | a 3R-hydroxy cis Δ7-tetradecenoyl-[acp] <-> a trans-Δ3-cis-Δ7-tetradecenoyl-[acp] + H2O | intracellular | 4.2.1.59 | - | -
MNXR20967_i | H(+) + a trans-Δ3-cis-Δ7-tetradecenoyl-[acp] + NADPH <-> a cis-Δ7-tetradecenoyl-[acp] + NADP(+) | intracellular | 1.3.1.10 | - | -
MNXR37316_i | a 3-oxo-cis-Δ9-hexadecenoyl-[acp] + CO(2) + holo-[acyl-carrier protein] <-> a cis-Δ7-tetradecenoyl-[acp] + a malonyl-[acp] | intracellular | 2.3.1.41 | - | -
MNXR37931_i | a cis-Δ3-decenoyl-[acp] + a malonyl-[acp] <-> a 3-oxo-cis-Δ5-dodecenoyl-[acp] + CO(2) + holo-[acyl-carrier protein] | intracellular | - | MetaCyc_GJIT_747_MONOMER | -
MNXR24130_i | H(+) + a 3-oxo-cis-Δ5-dodecenoyl-[acp] + NADPH <-> a 3R-hydroxy cis Δ5-dodecenoyl-[acp] + NADP(+) | intracellular | 1.1.1.100 | - | -
MNXR24131_i | a trans-Δ3-cis-Δ5-dodecenoyl-[acp] + H2O <-> a 3R-hydroxy cis Δ5-dodecenoyl-[acp] | intracellular | 4.2.1.59 | - | -
MNXR20969_i | H(+) + a 3-oxo-cis-Δ9-hexadecenoyl-[acp] + NADPH <-> a 3R-hydroxy cis Δ9-hexadecenoyl-[acp] + NADP(+) | intracellular | 1.1.1.100 | - | -
MNXR20970_i | a 3R-hydroxy cis Δ9-hexadecenoyl-[acp] <-> a trans-Δ3-cis-Δ9-hexadecenoyl-[acp] + H2O | intracellular | 4.2.1.59 | - | -
MNXR19616_i | H(+) + NADPH + a 3-oxoacyl-[acp] <-> NADP(+) + a (3R)-3-hydroxyacyl-[acyl-carrier protein] | intracellular | 1.1.1.100 | - | -
MNXR19611_i | H2O + a trans-2-enoyl-[acyl-carrier protein] <-> a (3R)-3-hydroxyacyl-[acyl-carrier protein] | intracellular | 4.2.1.59 | - | -
MNXR20331_i | H(+) + a trans-2-enoyl-[acyl-carrier protein] + NADPH <-> NADP(+) + a 2,3,4-saturated fatty acyl-[acp] | intracellular | 1.3.1.10 | - | -
MNXR20330_i | H(+) + NADH(2-) + a trans-2-enoyl-[acyl-carrier protein] <-> a 2,3,4-saturated fatty acyl-[acp] + NAD(+) | intracellular | 1.3.1.9 | - | -
MNXR36837_i | CO(2) + a 3-oxoacyl-[acp] + holo-[acyl-carrier protein] <-> a 2,3,4-saturated fatty acyl-[acp] + a malonyl-[acp] | intracellular | 2.3.1.41 | MetaCyc_GJIT_747_MONOMER or MetaCyc_GJIT_2415_MONOMER or MetaCyc_GJIT_2416_MONOMER or MetaCyc_GJIT_2870_MONOMER or MetaCyc_GJIT_2566_MONOMER | -
MNXR19386_i | CoA + CO(2) + an acetoacetyl-[acp] <-> acetyl-CoA(4-) + a malonyl-[acp] | intracellular | 2.3.1.180 | MetaCyc_GJIT_747_MONOMER | -
MNXR62017_i | H(+) + holo-[acyl-carrier protein] + malonyl-CoA <-> CoA + a malonyl-[acp] | intracellular | 2.3.1.39 | MetaCyc_GJIT_576_MONOMER | -
MNXR37413_i | a 3-oxo-pimelyl-[acp] methyl ester + CO(2) + holo-[acyl-carrier protein] <-> a glutaryl-[acp] methyl ester + a malonyl-[acp] | intracellular | 2.3.1.41 | MetaCyc_GJIT_2870_MONOMER or MetaCyc_GJIT_2566_MONOMER | -
MNXR21508_i | H(+) + an enoylglutaryl-[acp] methyl ester + NADPH <-> a glutaryl-[acp] methyl ester + NADP(+) | intracellular | 1.3.1.10 | - | -
MNXR63284_i | H(+) + NADPH + acetoacetyl-CoA <-> (R)-3-hydroxybutanoyl-CoA(4-) + NADP(+) | intracellular | 1.1.1.36 | MetaCyc_GJIT_4787_MONOMER | -
MNXR62516_i | H(+) + H(+) + apo-4'-lycopenoate + NADPH <-> apo-4'-lycopenal + H2O + NADP(+) | intracellular | 1.2.1.- | MetaCyc_GJIT_4869_MONOMER or MetaCyc_GJIT_2887_MONOMER or MetaCyc_GJIT_3531_MONOMER or MetaCyc_GJIT_3846_MONOMER or MetaCyc_GJIT_3946_MONOMER or MetaCyc_GJIT_4463_MONOMER or MetaCyc_GJIT_274_MONOMER or MetaCyc_GJIT_280_MONOMER or MetaCyc_GJIT_881_MONOMER or MetaCyc_GJIT_1310_MONOMER or MetaCyc_GJIT_1350_MONOMER or MetaCyc_GJIT_1485_MONOMER | -